Propanoate metabolism - Bacillus sp. B25(2016b)
KEGG pathway babz00640
Organism: Bacillus sp. B25(2016b) (Prokaryotes > Bacteria > Bacilli > Bacillus)
Projected from a reference pathway through KEGG orthologs, so not all of it need apply to this organism.
Only part of this genome's gene assignments is listed here.
Class: Metabolism > Carbohydrate metabolism

Reactions
- Propenoyl-CoA => Propanoyl-CoA. Propanoyl-CoA + NADP+ <=> Propenoyl-CoA + NADPH + H+ (R00919, EC 1.3.1.-). Catalysed by acrylyl-CoA reductase (NADPH): BAQ53_03675.
